One subsystem of 867914.5 (emmamglass/PATHGENN), a genome-scale metabolic model of Staphylococcus aureus LAC: 22 reactions and 20 genes.
The model file names no subsystems; reactions are grouped by the subsystem or pathway that their identifiers have in BiGG, VMH, KEGG or MetaCyc, so a group may be only a fragment of its pathway.
Gene identifiers with a prefix, such as mdv:C5Q96_00430, appear to be sequence matches in KEGG and can belong to other species.

1. Tyrosine Transaminase, EC 2.6.1.1, 2.6.1.5, 2.6.1.57
   2-Oxoglutarate + L-Tyrosine <=> L-Glutamate + p-hydroxyphenylpyruvate  (cytosol)
   Genes: mdv:C5Q96_00430 or sau:SA0679 or sac:SACOL2701 or tphg:FUT81_09625

2. RXN-2562, EC 2.1.1.95
   S-Adenosyl-L-methionine + delta-Tocopherol => S-Adenosyl-homocysteine + beta-Tocopherol + H+  (cytosol)
   Genes: cyn:Cyan7425_3207

3. R08774, EC 2.1.1.201
   2-Polyprenyl-6-methoxy-1,4-benzoquinone + S-Adenosyl-L-methionine <=> 2-Polyprenyl-3-methyl-6-methoxy-1,4-benzoquinone + S-Adenosyl-homocysteine + H+  (cytosol)
   Genes: sau:SA1303

4. S-Adenosyl-L-Methione:Demethylmenaquinone Methyltransferase, EC 2.1.1.163
   S-Adenosyl-L-methionine + 2dmmq7 <=> mql7 + S-Adenosyl-homocysteine + H+  (cytosol)
   Genes: sau:SA1303

5. S-adenosyl-L-methione:demethylmenaquinol methyltransferase, EC 2.1.1.163
   Demethylmenaquinol + S-Adenosyl-L-methionine <=> Menaquinol + S-Adenosyl-homocysteine + H+  (cytosol)
   Genes: sau:SA1303

6. R05614, EC 2.1.1.64
   2-Octaprenyl-3-methyl-5-hydroxy-6-methoxy-1,4-benzoquinone + S-Adenosyl-L-methionine <=> Ubiquinone-8 + S-Adenosyl-homocysteine + 3 H+  (cytosol)
   Genes: span:AWL63_07680

7. S-Adenosyl-L-Methionine:3-(All-Trans-Octaprenyl)Benzene-1,2-Diol 2-O-Methyltransferase, EC 2.1.1.222
   2-Octaprenyl-6-hydroxyphenol + S-Adenosyl-L-methionine <=> 2-Octaprenyl-6-methoxyphenol + S-Adenosyl-homocysteine + H+  (cytosol)
   Genes: span:AWL63_07680

8. S-Adenosyl-L-Methionine:3-Polyprenylcatechol 1-O-Methyltransferase;, EC 2.1.1.-, 2.1.1.222
   3-Polyprenylcatechol + S-Adenosyl-L-methionine <=> 2-Polyprenyl-6-methoxyphenol + S-Adenosyl-homocysteine + H+  (cytosol)
   Genes: span:AWL63_07680

9. R08781, EC 2.1.1.114, 2.1.1.64
   2-Polyprenyl-3-methyl-5-hydroxy-6-methoxy-1,4-benzoquinone + S-Adenosyl-L-methionine <=> S-Adenosyl-homocysteine + Q  (cytosol)
   Genes: span:AWL63_07680

10. Nadh:Menaquinone Oxidoreductase, EC 1.6.5.2
   NADH + H+ + mql7 <=> NAD + Menaquinol  (cytosol)
   Genes: mii:BTJ40_11310 or swa:A284_10550 or bmyo:BG05_2706 or pdh:B9T62_06150

11. S-adenosyl-L-methionine:gamma-tocopherol 5-O-methyltransferase, EC 2.1.1.95
   gamma-Tocopherol + S-Adenosyl-L-methionine => Vitamin E + S-Adenosyl-homocysteine + H+  (cytosol)
   Genes: cyn:Cyan7425_3207

12. Menf, EC 5.4.4.2, 5.4.99.6
   Chorismate <=> Isochorismate  (cytosol)
   Genes: sax:USA300HOU_0990

13. Sephchc Synthase, EC 2.2.1.9
   2-Oxoglutarate + H+ + Isochorismate => 2-Succinyl-5-enolpyruvyl-6-hydroxy-3-cyclohexene-1-carboxylate + CO2  (cytosol)
   Genes: sac:SACOL1052

14. 5-Enolpyruvoyl-6-Hydroxy-2-Succinylcyclohex-3-Ene-1-Carboxylate Pyruvate-Lyase [(1R,6R)-6-Hydroxy-2-Succinylcyclohexa-2,4-Diene-1-Carboxylate-Forming], EC 4.2.99.20
   2-Succinyl-5-enolpyruvyl-6-hydroxy-3-cyclohexene-1-carboxylate => Pyruvate + SHCHC  (cytosol)
   Genes: sac:SACOL1053

15. (1R,6R)-6-hydroxy-2-succinylcyclohexa-2,4-diene-1-carboxylate hydrolyase (2-succinylbenzoate-forming), EC 4.2.1.113
   SHCHC => Succinylbenzoate + H2O  (cytosol)
   Genes: sac:SACOL1843

16. O-Succinylbenzoate:CoA ligase (AMP-forming), EC 6.2.1.26
   Succinylbenzoate + ATP + CoA => Succinylbenzoyl-CoA + PPi + AMP + H+  (cytosol)
   Genes: sac:SACOL1844

17. Naphthoate Synthase, EC 4.1.3.36
   Succinylbenzoyl-CoA + H+ <=> 1,4-Dihydroxy-2-naphthoyl-CoA + H2O  (cytosol)
   Genes: sar:SAR1019

18. 1,4-dihydroxy-2-naphthoyl-CoA hydrolase, EC 3.1.2.28
   H2O + 1,4-Dihydroxy-2-naphthoyl-CoA => CoA + H+ + 1-4-Dihydroxy-2-naphthoate  (cytosol)
   Genes: sdp:NCTC12225_02125

19. rxn04673, EC 2.5.1.-
   1-4-Dihydroxy-2-naphthoate + Phytyl diphosphate => Demethylphylloquinone + CO2 + PPi + 2 H+  (cytosol)
   Genes: sau:SA0894

20. rxn04674, EC 2.1.1.163
   S-Adenosyl-L-methionine + Demethylphylloquinone => Vitamin K1 + S-Adenosyl-homocysteine + H+  (cytosol)
   Genes: sau:SA1303

21. rxn03397_c, EC 2.1.1.201
   2-Octaprenyl-6-methoxy-1,4-benzoquinone + S-Adenosyl-L-methionine => 2-Octaprenyl-3-methyl-6-methoxy-1,4-benzoquinone + S-Adenosyl-homocysteine + H+  (cytosol)
   Genes: sau:SA1303

22. 4-Hydroxybenzoyl-CoA hydrolase, EC 3.1.2.23
   4-Hydroxybenzoyl-CoA + H2O => 4-Hydroxybenzoate + CoA + H+  (cytosol)
   Genes: ppud:DW66_4438

Genes: mdv:C5Q96_00430, sau:SA0679, sac:SACOL2701, tphg:FUT81_09625, cyn:Cyan7425_3207, sax:USA300HOU_0990, sau:SA0894, sau:SA1303, sar:SAR1019, mii:BTJ40_11310, swa:A284_10550, bmyo:BG05_2706, pdh:B9T62_06150, sac:SACOL1052, sac:SACOL1843, span:AWL63_07680, sdp:NCTC12225_02125, sac:SACOL1844, ppud:DW66_4438, sac:SACOL1053

Subsystem: Ubiquinone and other terpenoid-quinone biosynthesis